Meiosis - yeast in Saccharomyces cerevisiae S288C
Subsystem of sboModelWorkspacePostProteins (franciscozorrilla/Chalmers-iGEM2018), a genome-scale metabolic model of Saccharomyces cerevisiae S288C. It holds 5 reactions and 22 genes.

- ATP → 3',5'-cyclic AMP + diphosphate in the cytoplasm. adenylate cyclase (EC 4.6.1.1), encoded by CYR1 [YJL005W].
- D-fructose [extracellular] + H+ [extracellular] → D-fructose [cytoplasm] + H+ [cytoplasm]. D-fructose transport, encoded by HXT15 [YDL245C] or HXT7 [YDR342C] or HXT6 [YDR343C] or HXT3 [YDR345C] or HXT13 [YEL069C] or HXT10 [YFL011W] or HXT4 [YHR092C] or HXT1 [YHR094C] or HXT5 [YHR096C] or HXT8 [YJL214W] or HXT9 [YJL219W] or HXT16 [YJR158W] or HXT2 [YMR011W] or HXT17 [YNR072W] or HXT11 [YOL156W].
- D-galactose [extracellular] + H+ [extracellular] → D-galactose [cytoplasm] + H+ [cytoplasm]. D-galactose transport, encoded by STL1 [YDR536W] or HXT10 [YFL011W] or HXT9 [YJL219W] or GAL2 [YLR081W] or HXT14 [YNL318C] or HXT11 [YOL156W].
- D-mannose [extracellular] + H+ [extracellular] → D-mannose [cytoplasm] + H+ [cytoplasm]. D-mannose transport, encoded by HXT15 [YDL245C] or HXT7 [YDR342C] or HXT6 [YDR343C] or HXT3 [YDR345C] or HXT13 [YEL069C] or HXT10 [YFL011W] or HXT4 [YHR092C] or HXT1 [YHR094C] or HXT5 [YHR096C] or HXT8 [YJL214W] or HXT9 [YJL219W] or HXT16 [YJR158W] or HXT2 [YMR011W] or HXT17 [YNR072W] or HXT11 [YOL156W].
- D-glucose [extracellular] → D-glucose [cytoplasm]. glucose transport, encoded by HXT15 [YDL245C] or MPH2 [YDL247W] or HXT7 [YDR342C] or HXT6 [YDR343C] or HXT3 [YDR345C] or STL1 [YDR536W] or HXT13 [YEL069C] or HXT10 [YFL011W] or HXT4 [YHR092C] or HXT1 [YHR094C] or HXT5 [YHR096C] or HXT8 [YJL214W] or HXT9 [YJL219W] or HXT16 [YJR158W] or MPH3 [YJR160C] or GAL2 [YLR081W] or HXT2 [YMR011W] or HXT17 [YNR072W] or HXT11 [YOL156W] or CIN10 [YDR387C].